blankName (saracardoso/Metabolic_Models): Omega-6 fatty acid metabolism
Organism: Homo sapiens
39 reactions and 38 genes.

1. MAR02368, EC 1.14.19.3
   H+ + linoleoyl-CoA + NADPH + O2 → gamma-linolenoyl-CoA + 2 H2O + NADP+  (cytosol)
   Genes: FADS2 or FADS1 or FADS3
   KEGG R03814; MetaNetX MNXR108447 Closed in the default model.

2. MAR02371, EC 2.3.1.199
   gamma-linolenoyl-CoA + H+ + malonyl-CoA → 3-oxo-dihomo-gamma-linolenoyl-CoA + CO2 + CoA  (cytosol)
   Genes: ELOVL5 or ELOVL1 or ELOVL4 or ELOVL3 or ELOVL7 or ELOVL6 or ELOVL2
   Evidence: PMID 10970790, 10970790
   MetaNetX MNXR103788

3. MAR02374
   3-oxo-dihomo-gamma-linolenoyl-CoA + H+ + NADPH → 3(S)-hydroxy-dihomo-gamma-linolenoyl-CoA + NADP+  (cytosol)

4. MAR02376
   3(S)-hydroxy-dihomo-gamma-linolenoyl-CoA → H2O + trans-2-cis,cis,cis-8,11,14-eicosatetraenoyl-CoA  (cytosol)

5. MAR02378, EC 1.3.1.93
   H+ + NADPH + trans-2-cis,cis,cis-8,11,14-eicosatetraenoyl-CoA → dihomo-gamma-linolenoyl-CoA + NADP+  (cytosol)
   Genes: TECR or TECRL
   Evidence: PMID 10970790, 10970790
   MetaNetX MNXR103789

6. MAR02380, EC 1.14.19.-
   dihomo-gamma-linolenoyl-CoA + H+ + NADPH + O2 → arachidonyl-CoA + 2 H2O + NADP+  (cytosol)
   Genes: FADS2 or FADS1 or FADS3 Closed in the default model.

7. MAR02383, EC 2.3.1.199
   arachidonyl-CoA + H+ + malonyl-CoA → 3-oxo-docosa-7,10,13,16-all-cis-tetraenoyl-CoA + CO2 + CoA  (cytosol)
   Genes: ELOVL5 or ELOVL1 or ELOVL4 or ELOVL3 or ELOVL7 or ELOVL6 or ELOVL2
   Evidence: PMID 10970790, 10970790
   MetaNetX MNXR103807, MNXR119827

8. MAR02387, EC 1.1.1.330
   3-oxo-docosa-7,10,13,16-all-cis-tetraenoyl-CoA + H+ + NADPH → 3(S)-hydroxy-docosa-7,10,13,16-all-cis-tetraenoyl-CoA + NADP+  (cytosol)
   Genes: HSD17B12
   Evidence: PMID 10970790, 10970790
   MetaNetX MNXR103808

9. MAR02389, EC 4.2.1.134
   3(S)-hydroxy-docosa-7,10,13,16-all-cis-tetraenoyl-CoA → (2E,7Z,10Z,13Z,16Z)-docosapentaenoyl-CoA + H2O  (cytosol)
   Genes: HACD3 or HIGD2A or HACD1 or HACD4 or HACD2
   Evidence: PMID 10970790, 10970790
   MetaNetX MNXR103809

10. MAR02391
   (2E,7Z,10Z,13Z,16Z)-docosapentaenoyl-CoA + H+ + NADPH → (7Z,10Z,13Z,16Z)-docosatetraenoyl-CoA + NADP+  (cytosol)
   Rhea 39332, 39331

11. MAR02393
   (7Z,10Z,13Z,16Z)-docosatetraenoyl-CoA + H+ + NADPH + O2 → (4Z,7Z,10Z,13Z,16Z)-docosapentaenoyl-CoA + 2 H2O + NADP+  (cytosol) Closed in the default model.

12. MAR02395, EC 2.3.1.199
   (7Z,10Z,13Z,16Z)-docosatetraenoyl-CoA + H+ + malonyl-CoA → 3-oxo-tetracosa-9,12,15,18-all-cis-tetraenoyl-CoA + CO2 + CoA  (cytosol)
   Genes: ELOVL5 or ELOVL1 or ELOVL4 or ELOVL3 or ELOVL7 or ELOVL6 or ELOVL2

13. MAR02397, EC 1.1.1.330
   3-oxo-tetracosa-9,12,15,18-all-cis-tetraenoyl-CoA + H+ + NADPH → 3(S)-hydroxy-tetracosa-12,15,18,21-all-cis-tetraenoyl-CoA + NADP+  (cytosol)
   Genes: HSD17B12
   Evidence: PMID 10970790, 10970790
   MetaNetX MNXR103810

14. MAR02399, EC 4.2.1.134
   3(S)-hydroxy-tetracosa-12,15,18,21-all-cis-tetraenoyl-CoA → 2-trans-9,12,15,18-all-cis-tetracosapentaenoyl-CoA + H2O  (cytosol)
   Genes: HACD3 or HIGD2A or HACD1 or HACD4 or HACD2
   Evidence: PMID 10970790, 10970790
   MetaNetX MNXR103811

15. MAR02401, EC 1.3.1.93
   2-trans-9,12,15,18-all-cis-tetracosapentaenoyl-CoA + H+ + NADPH → (9Z,12Z,15Z,18Z)-tetracosatetraenoyl-CoA + NADP+  (cytosol)
   Genes: TECR or TECRL
   Evidence: PMID 10970790, 10970790
   MetaNetX MNXR103806

16. MAR02403
   (9Z,12Z,15Z,18Z)-tetracosatetraenoyl-CoA + H+ + NADPH + O2 → (6Z,9Z,12Z,15Z,18Z)-tetracosapentaenoyl-CoA + 2 H2O + NADP+  (cytosol)

17. MAR02415, EC 2.3.1.199
   dihomo-gamma-linolenoyl-CoA + H+ + malonyl-CoA → 3-oxo-docosa-cis,cis,cis-10,13,16-trienoyl-CoA + CO2 + CoA  (cytosol)
   Genes: ELOVL5 or ELOVL1 or ELOVL4 or ELOVL3 or ELOVL7 or ELOVL6 or ELOVL2
   Evidence: PMID 10970790, 10970790
   MetaNetX MNXR103816

18. MAR02417, EC 1.1.1.330
   3-oxo-docosa-cis,cis,cis-10,13,16-trienoyl-CoA + H+ + NADPH → 3(S)-hydroxy-10,13,16-all-cis-docosatrienoyl-CoA + NADP+  (cytosol)
   Genes: HSD17B12
   Evidence: PMID 10970790, 10970790
   MetaNetX MNXR103817

19. MAR02419, EC 4.2.1.134
   3(S)-hydroxy-10,13,16-all-cis-docosatrienoyl-CoA → H2O + trans,cis,cis,cis-2,10,13,16-docosatetraenoyl-CoA  (cytosol)
   Genes: HACD3 or HIGD2A or HACD1 or HACD4 or HACD2
   Evidence: PMID 10970790, 10970790
   MetaNetX MNXR103818

20. MAR02421, EC 1.3.1.93
   H+ + NADPH + trans,cis,cis,cis-2,10,13,16-docosatetraenoyl-CoA → 10,13,16-docosatrienoyl-CoA + NADP+  (cytosol)
   Genes: TECR or TECRL
   Evidence: PMID 10970790, 10970790
   MetaNetX MNXR103819

21. MAR02408, EC 1.3.3.6
   (6Z,9Z,12Z,15Z,18Z)-tetracosapentaenoyl-CoA + O2 → H2O2 + trans-2-all-cis-6,9,12,15,18-tetracosahexaenoyl-CoA  (peroxisome)
   Genes: ACOX3 or ACOX1
   Evidence: PMID 11734209, 11734209

22. MAR02409, EC 4.2.1.17
   H2O + trans-2-all-cis-6,9,12,15,18-tetracosahexaenoyl-CoA → 3(S)-hydroxy-tetracosa-6,9,12,15,18-all-cis-pentaenoyl-CoA  (peroxisome)
   Genes: HADHA and EHHADH and ECI1 and ECI2
   Evidence: PMID 11734209, 11734209

23. MAR02410, EC 1.1.1.35, 1.1.1.211
   3(S)-hydroxy-tetracosa-6,9,12,15,18-all-cis-pentaenoyl-CoA + NAD+ → 3-oxo-all-cis-6,9,12,15,18-tetracosapentaenoyl-CoA + H+ + NADH  (peroxisome)
   Genes: ACAA1 and EHHADH and HSD17B4
   Evidence: PMID 11734209, 11734209

24. MAR02411, EC 2.3.1.16
   3-oxo-all-cis-6,9,12,15,18-tetracosapentaenoyl-CoA + CoA → (4Z,7Z,10Z,13Z,16Z)-docosapentaenoyl-CoA + acetyl-CoA  (peroxisome)
   Genes: ACAA1 and MYO5B
   Evidence: PMID 11734209, 11734209
   KEGG R07953

25. MAR02423, EC 2.3.1.199
   H+ + linoleoyl-CoA + malonyl-CoA → 3-oxoeicosa-cis,cis-11,14-dienoyl-CoA + CO2 + CoA  (cytosol)
   Genes: ELOVL5 or ELOVL1 or ELOVL4 or ELOVL3 or ELOVL7 or ELOVL6 or ELOVL2
   Evidence: PMID 10970790, 10970790
   MetaNetX MNXR103812

26. MAR02426, EC 1.1.1.330
   3-oxoeicosa-cis,cis-11,14-dienoyl-CoA + H+ + NADPH → (3S)-hydroxy-eicosa-cis,cis-11,14-dienoyl-CoA + NADP+  (cytosol)
   Genes: HSD17B12
   Evidence: PMID 10970790, 10970790
   MetaNetX MNXR103813

27. MAR02428, EC 4.2.1.134
   (3S)-hydroxy-eicosa-cis,cis-11,14-dienoyl-CoA → H2O + trans,cis,cis-2,11,14-eicosatrienoyl-CoA  (cytosol)
   Genes: HACD3 or HIGD2A or HACD1 or HACD4 or HACD2
   Evidence: PMID 10970790, 10970790
   MetaNetX MNXR103814

28. MAR02430, EC 1.3.1.93
   H+ + NADPH + trans,cis,cis-2,11,14-eicosatrienoyl-CoA → (11Z,14Z)-eicosadienoyl-CoA + NADP+  (cytosol)
   Genes: TECR or TECRL
   Evidence: PMID 10970790, 10970790
   MetaNetX MNXR103815

29. MAR02433, EC 2.3.1.199
   (11Z,14Z)-eicosadienoyl-CoA + H+ + malonyl-CoA → 3-oxodocasa-cis,cis-13,16-dienoyl-CoA + CO2 + CoA  (cytosol)
   Genes: ELOVL5 or ELOVL1 or ELOVL4 or ELOVL3 or ELOVL7 or ELOVL6 or ELOVL2
   Evidence: PMID 10970790, 10970790
   MetaNetX MNXR103812

30. MAR02434, EC 1.1.1.330
   3-oxodocasa-cis,cis-13,16-dienoyl-CoA + H+ + NADPH → (3S)-hydroxy-docasa-cis,cis-13,16-dienoyl-CoA + NADP+  (cytosol)
   Genes: HSD17B12
   Evidence: PMID 10970790, 10970790
   MetaNetX MNXR103813

31. MAR02435, EC 4.2.1.134
   (3S)-hydroxy-docasa-cis,cis-13,16-dienoyl-CoA → H2O + trans,cis,cis-2,13,16-docasatrienoyl-CoA  (cytosol)
   Genes: HACD3 or HIGD2A or HACD1 or HACD4 or HACD2
   Evidence: PMID 10970790, 10970790
   MetaNetX MNXR103814

32. MAR02436, EC 1.3.1.93
   H+ + NADPH + trans,cis,cis-2,13,16-docasatrienoyl-CoA → (13Z,16Z)-docosadienoyl-CoA + NADP+  (cytosol)
   Genes: TECR or TECRL
   Evidence: PMID 10970790, 10970790
   MetaNetX MNXR103815

33. MAR03452, EC 1.3.8.7, 1.3.8.8, 1.3.8.9, 1.3.99.-
   FAD + gamma-linolenoyl-CoA → (2E,6Z,9Z,12Z)-octadecatetraenoyl-CoA + FADH2  (mitochondria)
   Genes: ACADVL or ACADL or ACADM or ACAD9
   Evidence: PMID 10407780, 7775433

34. MAR03453, EC 4.2.1.17
   (2E,6Z,9Z,12Z)-octadecatetraenoyl-CoA + H2O → 3(S)-hydroxy-(6Z,9Z,12Z)-octadecatrienoyl-CoA  (mitochondria)
   Genes: HADHA and EHHADH and ECHS1
   Evidence: PMID 10407780, 7775433

35. MAR03454, EC 1.1.1.35, 1.1.1.211
   3(S)-hydroxy-(6Z,9Z,12Z)-octadecatrienoyl-CoA + NAD+ ⇌ 3-oxo-(6Z,9Z,12Z)-octadecatrienoyl-CoA + H+ + NADH  (mitochondria)
   Genes: HSD17B10 and HADHA and HADH
   Evidence: PMID 10407780, 7775433

36. MAR03455, EC 2.3.1.16, 1.1.1.211
   (4Z,7Z,10Z)-hexadecatrienoyl-CoA + acetyl-CoA ⇌ 3-oxo-(6Z,9Z,12Z)-octadecatrienoyl-CoA + CoA  (mitochondria)
   Genes: HADHA and HADHB and ACAA2
   Evidence: PMID 10407780, 7775433

37. MAR03456, EC 1.3.8.7, 1.3.8.8, 1.3.8.9, 1.3.99.-
   (4Z,7Z,10Z)-hexadecatrienoyl-CoA + O2 → (2E,4Z,7Z,10Z)-hexadecatetraenoyl-CoA + H2O2  (mitochondria)
   Genes: ACADVL or ACADL or ACADM or ACAD9
   Evidence: PMID 10407780, 7775433

38. MAR03457, EC 1.3.1.34
   (2E,4Z,7Z,10Z)-hexadecatetraenoyl-CoA + H+ + NADPH ⇌ (3Z,7Z,10Z)-hexadecatrienoyl-CoA + NADP+  (mitochondria)
   Genes: DECR1 or DECR2
   Evidence: PMID 10407780, 7775433

39. MAR03458, EC 5.3.3.8
   (3Z,7Z,10Z)-hexadecatrienoyl-CoA → trans,cis,cis-2,7,10-hexadecatrienoyl-CoA  (mitochondria)
   Genes: ECI1 or ECI2
   Evidence: PMID 10407780, 7775433